A KEGG organism pathway
Organism: Staphylococcus aureus subsp. aureus Mu50 (MRSA/VISA) (Prokaryotes > Bacteria > Bacilli > Staphylococcus)
Projected from a reference pathway through KEGG orthologs, so not all of it need apply to this organism.

## Reactions
L-Tyrosine => L-Tyrosyl-tRNA(Tyr). ATP + L-Tyrosine + tRNA(Tyr) <=> AMP + Diphosphate + L-Tyrosyl-tRNA(Tyr) (R02918, EC 6.1.1.1). Catalysed by tyrosyl-tRNA synthetase: tyrS (SAV1729).
L-Alanine => L-Alanyl-tRNA. ATP + L-Alanine + tRNA(Ala) <=> AMP + Diphosphate + L-Alanyl-tRNA (R03038, EC 6.1.1.7). Catalysed by alanyl-tRNA synthetase: alaS (SAV1618).
L-Arginine => L-Arginyl-tRNA(Arg). ATP + L-Arginine + tRNA(Arg) <=> AMP + Diphosphate + L-Arginyl-tRNA(Arg) (R03646, EC 6.1.1.19). Catalysed by arginyl-tRNA synthetase: argS (SAV0607).
L-Asparagine => L-Asparaginyl-tRNA(Asn). ATP + L-Asparagine + tRNA(Asn) <=> AMP + Diphosphate + L-Asparaginyl-tRNA(Asn) (R03648, EC 6.1.1.22). Catalysed by asparaginyl-tRNA synthetase: asnS (SAV1454).
L-Asparaginyl-tRNA(Asn) => L-Aspartyl-tRNA(Asn). L-Asparaginyl-tRNA(Asn) + L-Glutamate + Orthophosphate + ADP <=> L-Aspartyl-tRNA(Asn) + L-Glutamine + ATP + H2O (R04212, EC 6.3.5.6). Catalysed by aspartyl-tRNA(Asn)/glutamyl-tRNA(Gln) amidotransferase subunit A: SAV1900; aspartyl-tRNA(Asn)/glutamyl-tRNA(Gln) amidotransferase subunit B: SAV1899; aspartyl-tRNA(Asn)/glutamyl-tRNA(Gln) amidotransferase subunit C: SAV1901.
L-Cysteine => L-Cysteinyl-tRNA(Cys). ATP + L-Cysteine + tRNA(Cys) <=> AMP + Diphosphate + L-Cysteinyl-tRNA(Cys) (R03650, EC 6.1.1.16). Catalysed by cysteinyl-tRNA synthetase: cysS (SAV0530).
L-Glutamate => L-Glutamyl-tRNA(Gln). ATP + L-Glutamate + tRNA(Gln) <=> AMP + Diphosphate + L-Glutamyl-tRNA(Gln) (R03651, EC 6.1.1.24). Catalysed by nondiscriminating glutamyl-tRNA synthetase: gltX (SAV0528).
Glutaminyl-tRNA => L-Glutamyl-tRNA(Gln). Glutaminyl-tRNA + L-Glutamate + Orthophosphate + ADP <=> L-Glutamyl-tRNA(Gln) + L-Glutamine + ATP + H2O (R03905, EC 6.3.5.7). Catalysed by aspartyl-tRNA(Asn)/glutamyl-tRNA(Gln) amidotransferase subunit A: SAV1900; aspartyl-tRNA(Asn)/glutamyl-tRNA(Gln) amidotransferase subunit B: SAV1899; aspartyl-tRNA(Asn)/glutamyl-tRNA(Gln) amidotransferase subunit C: SAV1901.
Glycine => Glycyl-tRNA(Gly). ATP + Glycine + tRNA(Gly) <=> AMP + Diphosphate + Glycyl-tRNA(Gly) (R03654, EC 6.1.1.14). Catalysed by glycyl-tRNA synthetase: glyS (SAV1565).
L-Histidine => L-Histidyl-tRNA(His). ATP + L-Histidine + tRNA(His) <=> AMP + Diphosphate + L-Histidyl-tRNA(His) (R03655, EC 6.1.1.21). Catalysed by histidyl-tRNA synthetase: hisS (SAV1631).
L-Isoleucine => L-Isoleucyl-tRNA(Ile). ATP + L-Isoleucine + tRNA(Ile) <=> AMP + Diphosphate + L-Isoleucyl-tRNA(Ile) (R03656, EC 6.1.1.5). Catalysed by isoleucyl-tRNA synthetase: ileS (SAV1193).
L-Leucine => L-Leucyl-tRNA. ATP + L-Leucine + tRNA(Leu) <=> AMP + Diphosphate + L-Leucyl-tRNA (R03657, EC 6.1.1.4). Catalysed by leucyl-tRNA synthetase: leuS (SAV1760).
L-Lysine => L-Lysyl-tRNA. ATP + L-Lysine + tRNA(Lys) <=> AMP + Diphosphate + L-Lysyl-tRNA (R03658, EC 6.1.1.6). Catalysed by lysyl-tRNA synthetase, class II: lysS (SAV0517).
L-Methionine => L-Methionyl-tRNA. ATP + L-Methionine + tRNA(Met) <=> AMP + Diphosphate + L-Methionyl-tRNA (R03659, EC 6.1.1.10). Catalysed by methionyl-tRNA synthetase: metS (SAV0490).
L-Methionyl-tRNA + 10-Formyltetrahydrofolate <=> Tetrahydrofolate + N-Formylmethionyl-tRNA (R03940, EC 2.1.2.9). Catalysed by methionyl-tRNA formyltransferase: SAV1216.
L-Phenylalanine => L-Phenylalanyl-tRNA(Phe). ATP + L-Phenylalanine + tRNA(Phe) <=> AMP + Diphosphate + L-Phenylalanyl-tRNA(Phe) (R03660, EC 6.1.1.20). Catalysed by phenylalanyl-tRNA synthetase alpha chain: pheS (SAV1138); phenylalanyl-tRNA synthetase beta chain: pheT (SAV1139).
L-Proline => L-Prolyl-tRNA(Pro). ATP + L-Proline + tRNA(Pro) <=> AMP + Diphosphate + L-Prolyl-tRNA(Pro) (R03661, EC 6.1.1.15). Catalysed by prolyl-tRNA synthetase: proS (SAV1263).
L-Serine => L-Seryl-tRNA(Ser). ATP + L-Serine + tRNA(Ser) <=> AMP + Diphosphate + L-Seryl-tRNA(Ser) (R03662, EC 6.1.1.11). Catalysed by seryl-tRNA synthetase: serS (SAV0009).
L-Threonine => L-Threonyl-tRNA(Thr). ATP + L-Threonine + tRNA(Thr) <=> AMP + Diphosphate + L-Threonyl-tRNA(Thr) (R03663, EC 6.1.1.3). Catalysed by threonyl-tRNA synthetase: thrS (SAV1683).
L-Tryptophan => L-Tryptophanyl-tRNA(Trp). ATP + L-Tryptophan + tRNA(Trp) <=> AMP + Diphosphate + L-Tryptophanyl-tRNA(Trp) (R03664, EC 6.1.1.2). Catalysed by tryptophanyl-tRNA synthetase: trpS (SAV0996).
L-Valine => L-Valyl-tRNA(Val). ATP + L-Valine + tRNA(Val) <=> AMP + Diphosphate + L-Valyl-tRNA(Val) (R03665, EC 6.1.1.9). Catalysed by valyl-tRNA synthetase: valS (SAV1663).
L-Aspartate => L-Aspartyl-tRNA(Asp). tRNA(Asp) + L-Aspartate + ATP <=> L-Aspartyl-tRNA(Asp) + Diphosphate + AMP (R05577, EC 6.1.1.12). Catalysed by aspartyl-tRNA synthetase: aspS (SAV1630).
L-Glutamate => L-Glutamyl-tRNA(Glu). tRNA(Glu) + L-Glutamate + ATP <=> L-Glutamyl-tRNA(Glu) + Diphosphate + AMP (R05578, EC 6.1.1.24). Catalysed by nondiscriminating glutamyl-tRNA synthetase: gltX.
L-Serine => L-Seryl-tRNA(Sec). ATP + L-Serine + tRNA(Sec) <=> AMP + Diphosphate + L-Seryl-tRNA(Sec) (R08218, EC 6.1.1.11). Catalysed by seryl-tRNA synthetase: serS.

## Other genes on the map
tRNA-Ala (SAVtRNA11): tRNA-Ala [K14218]
tRNA-Ala (SAVtRNA42): tRNA-Ala [K14218]
tRNA-Ala (SAVtRNA51): tRNA-Ala [K14218]
tRNA-Arg (SAVtRNA09): tRNA-Arg [K14219]
tRNA-Arg (SAVtRNA13): tRNA-Arg [K14219]
tRNA-Arg (SAVtRNA16): tRNA-Arg [K14219]
tRNA-Arg (SAVtRNA44): tRNA-Arg [K14219]
tRNA-Asn (SAVtRNA15): tRNA-Asn [K14220]
tRNA-Asn (SAVtRNA19): tRNA-Asn [K14220]
tRNA-Asn (SAVtRNA60): tRNA-Asn [K14220]
tRNA-Asp (SAVtRNA02): tRNA-Asp [K14221]
tRNA (SAVtRNA23): tRNA [K14221]
tRNA-Asp (SAVtRNA35): tRNA-Asp [K14221]
tRNA-Asp (SAVtRNA38): tRNA-Asp [K14221]
tRNA-Cys (SAVtRNA28): tRNA-Cys [K14222]
tRNA-Gln (SAVtRNA29): tRNA-Gln [K14223]
tRNA-Gln (SAVtRNA56): tRNA-Gln [K14223]
tRNA-Glu (SAVtRNA01): tRNA-Glu [K14224]
tRNA-Glu (SAVtRNA18): tRNA-Glu [K14224]
tRNA-Glu (SAVtRNA59): tRNA-Glu [K14224]
tRNA-Gly (SAVtRNA07): tRNA-Gly [K14225]
tRNA-Gly (SAVtRNA20): tRNA-Gly [K14225]
tRNA-Gly (SAVtRNA26): tRNA-Gly [K14225]
tRNA-Gly (SAVtRNA27): tRNA-Gly [K14225]
tRNA-Gly (SAVtRNA46): tRNA-Gly [K14225]
tRNA-Gly (SAVtRNA53): tRNA-Gly [K14225]
tRNA-His (SAVtRNA21): tRNA-His [K14226]
tRNA-His (SAVtRNA30): tRNA-His [K14226]
tRNA-Ile (SAVtRNA12): tRNA-Ile [K14227]
tRNA-Ile (SAVtRNA52): tRNA-Ile [K14227]
tRNA-Leu (SAVtRNA08): tRNA-Leu [K14228]
tRNA-Leu (SAVtRNA25): tRNA-Leu [K14228]
tRNA-Leu (SAVtRNA45): tRNA-Leu [K14228]
tRNA-Leu (SAVtRNA47): tRNA-Leu [K14228]
tRNA-Leu (SAVtRNA54): tRNA-Leu [K14228]
tRNA-Lys (SAVtRNA06): tRNA-Lys [K14229]
tRNA-Lys (SAVtRNA48): tRNA-Lys [K14229]
tRNA-Lys (SAVtRNA55): tRNA-Lys [K14229]
tRNA-Met (SAVtRNA24): tRNA-Met [K14230]
tRNA-Met (SAVtRNA36): tRNA-Met [K14230]
tRNA-Met (SAVtRNA40): tRNA-Met [K14230]
tRNA-Met (SAVtRNA41): tRNA-Met [K14230]
tRNA-Phe (SAVtRNA22): tRNA-Phe [K14231]
tRNA-Phe (SAVtRNA34): tRNA-Phe [K14231]
tRNA-Pro (SAVtRNA10): tRNA-Pro [K14232]
tRNA-Pro (SAVtRNA43): tRNA-Pro [K14232]
tRNA-Ser (SAVtRNA03): tRNA-Ser [K14233]
tRNA-Ser (SAVtRNA14): tRNA-Ser [K14233]
tRNA-Ser (SAVtRNA17): tRNA-Ser [K14233]
tRNA-Ser (SAVtRNA37): tRNA-Ser [K14233]
tRNA-Ser (SAVtRNA39): tRNA-Ser [K14233]
tRNA-Thr (SAVtRNA05): tRNA-Thr [K14234]
tRNA-Thr (SAVtRNA33): tRNA-Thr [K14234]
tRNA-Thr (SAVtRNA49): tRNA-Thr [K14234]
tRNA-Trp (SAVtRNA31): tRNA-Trp [K14235]
tRNA-Tyr (SAVtRNA32): tRNA-Tyr [K14236]
tRNA-Tyr (SAVtRNA57): tRNA-Tyr [K14236]
tRNA-Val (SAVtRNA04): tRNA-Val [K14237]
tRNA-Val (SAVtRNA50): tRNA-Val [K14237]
tRNA-Val (SAVtRNA58): tRNA-Val [K14237]

The pathway described above: Aminoacyl-tRNA biosynthesis - Staphylococcus aureus subsp. aureus Mu50 (MRSA/VISA)
KEGG pathway sav00970
Class: Genetic Information Processing > Translation
